One subsystem of SRR9206215.asm1 (Gibbons-Lab/2021_microbiome_course_data), a genome-scale metabolic model of an organism or community that the file does not name: 13 reactions and 14 genes.
The model file names no subsystems; reactions are grouped by the subsystem or pathway that their identifiers have in BiGG, VMH, KEGG or MetaCyc, so a group may be only a fragment of its pathway.

1. Phosphoribosylpyrophosphate synthetase, EC 2.7.6.1
   ATP + Alpha-D-Ribose 5-phosphate <-> AMP + H+ + 5-Phospho-alpha-D-ribose 1-diphosphate  (cytosol)
   Genes: k141_51_249
   MetaNetX MNXR103215

2. ATP phosphoribosyltransferase, EC 2.4.2.17
   ATP + 5-Phospho-alpha-D-ribose 1-diphosphate -> Diphosphate + 1-(5-Phosphoribosyl)-ATP  (cytosol)
   Genes: k141_75_8
   Rhea 18473, 18474; KEGG R01071; MetaNetX MNXR96132

3. Phosphoribosyl-ATP pyrophosphatase, EC 3.6.1.31
   H2O + 1-(5-Phosphoribosyl)-ATP -> H+ + Diphosphate + 1-(5-Phosphoribosyl)-AMP  (cytosol)
   Genes: k141_44_68 or k141_75_7 or k141_89_87
   Rhea 22828, 22829; KEGG R04035; MetaNetX MNXR103155

4. Phosphoribosyl-AMP cyclohydrolase, EC 3.5.4.19
   H2O + 1-(5-Phosphoribosyl)-AMP -> 1-(5-Phosphoribosyl)-5-[(5-phosphoribosylamino)methylideneamino]imidazole-4-carboxamide  (cytosol)
   Genes: k141_44_68 or k141_75_7
   Rhea 20049, 20050; KEGG R04037; MetaNetX MNXR103154

5. 1-(5-phosphoribosyl)-5-[(5-phosphoribosylamino)methylideneamino)imidazole-4-carboxamide isomerase, EC 5.3.1.16
   1-(5-Phosphoribosyl)-5-[(5-phosphoribosylamino)methylideneamino]imidazole-4-carboxamide <-> 5-[(5-phospho-1-deoxyribulos-1-ylamino)methylideneamino]-1-(5-phosphoribosyl)imidazole-4-carboxamide  (cytosol)
   Genes: k141_44_66
   Rhea 15469, 15470; KEGG R04640; MetaNetX MNXR103169

6. Imidazole-glycerol-3-phosphate synthase, EC 2.4.2.-, 4.1.3.-
   L-Glutamine + 5-[(5-phospho-1-deoxyribulos-1-ylamino)methylideneamino]-1-(5-phosphoribosyl)imidazole-4-carboxamide -> 5-Amino-1-(5-Phospho-D-ribosyl)imidazole-4-carboxamide + D-erythro-1-(Imidazol-4-yl)glycerol 3-phosphate + L-Glutamate + H+  (cytosol)
   Genes: k141_44_65 or k141_44_67 or (k141_44_65 and k141_44_67)
   Rhea 24793, 24794; KEGG R04558; MetaNetX MNXR100811

7. Imidazoleglycerol-phosphate dehydratase, EC 4.2.1.19
   D-erythro-1-(Imidazol-4-yl)glycerol 3-phosphate -> H2O + 3-(Imidazol-4-yl)-2-oxopropyl phosphate  (cytosol)
   Genes: k141_75_5
   Rhea 11040, 11041; KEGG R03457; MetaNetX MNXR100813

8. Histidinol-phosphate transaminase, EC 2.6.1.9
   L-Glutamate + 3-(Imidazol-4-yl)-2-oxopropyl phosphate -> 2-Oxoglutarate + L-Histidinol phosphate  (cytosol)
   Genes: k141_30_65 or k141_75_6 or k141_88_394
   Rhea 23744, 23745; KEGG R03243; MetaNetX MNXR95852

9. Histidinol-phosphatase, EC 3.1.3.15
   H2O + L-Histidinol phosphate -> L-Histidinol + Phosphate  (cytosol)
   Genes: k141_44_51 or k141_59_13 or k141_75_5
   Rhea 14465, 14466; KEGG R03013; MetaNetX MNXR100642

10. Histidinol dehydrogenase, cytosol, EC 1.1.1.23
   H2O + L-Histidinol + 2 NAD+ -> 3 H+ + L-Histidine + 2 NADH  (cytosol)
   Genes: k141_75_7
   Rhea 20641, 20642; KEGG R01158; MetaNetX MNXR100587

11. Histidinol dehydrogenase, EC 1.1.1.23
   H2O + L-Histidinol + 2 NAD+ -> 3 H+ + L-Histidine + 2 NADH  (cytosol)
   Genes: k141_75_7
   Rhea 20641, 20642; KEGG R01158; MetaNetX MNXR100587

12. Histidinol dehydrogenase step (Histidinal forming)
   L-Histidinol + NAD+ <-> H+ + L-histidinal + NADH  (cytosol)
   Genes: k141_75_7

13. Histidinol dehydrogenase (histidine forming)
   H2O + L-histidinal + NAD+ -> 2 H+ + L-Histidine + NADH  (cytosol)
   Genes: k141_75_7

Subsystem: Histidine metabolism